bsubtilis (hollowjellyfish0405/GEM-Analysis-gapseq-AlphaGEM-Zebrafish): butanol and isobutanol biosynthesis (engineered)
Organism: an organism or community that the file does not name
27 reactions and 15 genes.

reaction | equation | compartment | EC | gene rule | PMID
glycine:oxygen oxidoreductase (deaminating) | H2O + O2 + Glycine -> H2O2 + Glyoxalate + NH3 | cytosol | 1.4.3.3, 1.4.3.19 | sp_O31616_O31616 | -
Ethanol:NAD+ oxidoreductase | NAD + Ethanol <-> H+ + NADH + Acetaldehyde | cytosol | 1.1.1.1 | sp_C0SPA5_C0SPA5 or sp_P71017_P71017 | -
(2R,3S)-3-methylmalate:NAD+ oxidoreductase | NAD + D-erythro-3-Methylmalate -> CO2 + NADH + 2-Oxobutyrate | cytosol | 1.1.1.85 | sp_P05645_P05645 or sp_P42958_P42958 | -
Glycerol:NAD+ oxidoreductase | NAD + Glycerol <-> H+ + NADH + D-Glyceraldehyde | cytosol | 1.1.1.21, 1.1.1.139 | sp_C0SPA5_C0SPA5 or sp_O32210_O32210 or sp_O34678_O34678 or sp_P71017_P71017 | -
Retinol:NAD+ oxidoreductase | NAD + Retinol <-> H+ + NADH + Retinal | cytosol | 1.1.1.1 | sp_C0SPA5_C0SPA5 or sp_P71017_P71017 | -
Propane-1,3-diol:NAD+ 1-oxidoreductase | H+ + NADH + Propanal <-> NAD + Optal | cytosol | 1.1.1.202 | sp_C0SPA5_C0SPA5 or sp_P71017_P71017 | -
Phenylethylalcohol:NAD+ oxidoreductase | NAD + 2-phenylethanol <-> H+ + NADH + alpha-Tolualdehyde | cytosol | 1.1.1.1 | sp_C0SPA5_C0SPA5 or sp_P71017_P71017 | -
(3S)-3-Methyl-2-oxopentanoate carboxy-lyase | H+ + 3MOP -> CO2 + 2-Methylbutanal | cytosol | 4.1.1.72 | - | -
4-Hydroxyphenylethanol:NAD+ oxidoreductase | NAD + Tyrosol <-> H+ + NADH + 4-Hydroxyphenylacetaldehyde | cytosol | 1.1.1.1 | sp_C0SPA5_C0SPA5 or sp_P71017_P71017 | -
3-Isopropylmalate:NAD+ oxidoreductase | NAD + 3-Isopropylmalate <-> H+ + NADH + 2-isopropyl-3-oxosuccinate | cytosol | 1.1.1.85 | sp_P05645_P05645 or sp_P42958_P42958 | -
rxn03282 | NAD + 5beta-Cholestane-3alpha,7alpha,26-triol <-> H+ + NADH + 3alpha,7alpha-Dihydroxy-5beta-cholestan-26-al | cytosol | 1.1.1.1 | sp_C0SPA5_C0SPA5 or sp_P71017_P71017 | -
3,4-Dihydroxyphenylethyleneglycol:NAD+ oxidoreductase | NAD + 3,4-Dihydroxyphenylethyleneglycol <-> H+ + NADH + 3,4-Dihydroxymandelaldehyde | cytosol | 1.1.1.1 | sp_C0SPA5_C0SPA5 or sp_P71017_P71017 | -
3-Methylbutanol:NAD(P) oxidoreductase | NAD + Isoamyl alcohol <-> H+ + NADH + 3-Methylbutanal | cytosol | 1.1.1.1 | sp_C0SPA5_C0SPA5 or sp_P71017_P71017 | -
D-alanine:oxygen oxidoreductase (deaminating) | H2O + O2 + D-Alanine -> Pyruvate + H2O2 + NH3 | cytosol | 1.4.3.3, 1.4.3.19 | sp_O31616_O31616 | -
pyruvate:thiamin diphosphate acetaldehydetransferase (decarboxylating) | H+ + Pyruvate + TPP -> CO2 + 2-Hydroxyethyl-ThPP | cytosol | 1.2.4.1 | (sp_O31404_O31404 or sp_P37251_P37251 or sp_P96591_P96591 or sp_Q04789_Q04789) and (sp_O34591_O34591 or sp_P21882_P21882 or sp_P37252_P37252 or sp_P37941_P37941) | -
sarcosine:oxygen oxidoreductase (deaminating) | H2O + O2 + Sarcosine -> H2O2 + Glyoxalate + Methanamine | cytosol | 1.4.3.3, 1.4.3.19 | sp_O31616_O31616 | -
N-ethylglycine:oxygen oxidoreductase (deaminating) | H2O + O2 + N-Ethylglycine -> H2O2 + Glyoxalate + Ethylamine | cytosol | 1.4.3.3, 1.4.3.19 | sp_O31616_O31616 | -
1-hydroxymethylnaphthalene:NAD+ oxidoreductase | NAD + 1-Naphthalenemethanol <-> H+ + NADH + 1-Naphthaldehyde | cytosol | 1.1.1.1 | sp_C0SPA5_C0SPA5 or sp_P71017_P71017 | -
(2-naphthyl)methanol:NAD+ oxidoreductase | NAD + (2-Naphthyl)methanol <-> H+ + NADH + 2-Naphthaldehyde | cytosol | 1.1.1.1 | sp_C0SPA5_C0SPA5 or sp_P71017_P71017 | -
Trichloroethanol:NAD+ oxidoreductase | H+ + NADH + Chloral hydrate -> H2O + NAD + Trichloroethanol | cytosol | 1.1.1.1 | sp_C0SPA5_C0SPA5 or sp_P71017_P71017 | -
3-isopropylmalate dehydrogenase | NAD + 3-Isopropylmalate -> CO2 + NADH + 4MOP | cytosol | 1.1.1.85 | sp_P05645_P05645 or sp_P42958_P42958 | -
alcophosphamide:NAD+ oxidoreductase | H+ + NADH + Aldophosphamide <-> NAD + Alcophosphamide | cytosol | 1.1.1.1 | sp_C0SPA5_C0SPA5 or sp_P71017_P71017 | -
2-phenyl-1,3-propanediol monocarbamate:NAD+ oxidoreductase | NAD + 2-Phenyl-1,3-propanediol monocarbamate <-> H+ + NADH + 3-Carbamoyl-2-phenylpropionaldehyde | cytosol | 1.1.1.1 | sp_C0SPA5_C0SPA5 or sp_P71017_P71017 | -
4-hydroxy-5-phenyltetrahydro-1,3-oxazin-2-one:NAD+ oxidoreductase | NAD + 4-Hydroxy-5-phenyltetrahydro-1,3-oxazin-2-one <-> H+ + NADH + 5-Phenyl-1,3-oxazinane-2,4-dione | cytosol | 1.1.1.1 | sp_C0SPA5_C0SPA5 or sp_P71017_P71017 | -
trans-3-Chloro-2-propene-1-ol:NAD+ oxidoreductase | NAD + trans-3-Chloro-2-propene-1-ol <-> H+ + NADH + 3-Chloroallyl aldehyde | cytosol | 1.1.1.1 | sp_C0SPA5_C0SPA5 or sp_P71017_P71017 | -
cis-3-Chloro-2-propene-1-ol:NAD+ oxidoreductase | NAD + cis-3-Chloro-2-propene-1-ol <-> H+ + NADH + cis-3-Chloroallyl aldehyde | cytosol | 1.1.1.1 | sp_C0SPA5_C0SPA5 or sp_P71017_P71017 | -
glycine oxidase | O2 + Glycine -> H+ + H2O2 + Iminoglycine | cytosol | 1.4.3.3, 1.4.3.19 | sp_O31616_O31616 | -

Genes: sp_O31404_O31404, sp_P37251_P37251, sp_P96591_P96591, sp_Q04789_Q04789, sp_O34591_O34591, sp_P21882_P21882, sp_P37252_P37252, sp_P37941_P37941, sp_O31616_O31616, sp_C0SPA5_C0SPA5, sp_P71017_P71017, sp_P05645_P05645, sp_P42958_P42958, sp_O32210_O32210, sp_O34678_O34678